One subsystem of Bacillus subtilis subsp. subtilis str. 168 SEED model (ModelSEED/ProjectNotebooks), a genome-scale metabolic model of Bacillus subtilis subsp. subtilis str. 168: 5 reactions and 6 genes.

1. L-Alanine:NAD+ oxidoreductase (deaminating), EC 1.4.1.1
   H2O + NAD + L-Alanine <=> NADH + NH3 + Pyruvate + H+  (cytosol)
   Genes: peg.3196

2. D-Alanine:2-oxoglutarate aminotransferase, EC 2.6.1.21
   2-Oxoglutarate + D-Alanine <=> Pyruvate + D-Glutamate  (cytosol)
   Genes: peg.967

3. L-Alanine:glyoxylate aminotransferase, EC 2.6.1.44
   L-Alanine + Glyoxalate <=> Pyruvate + Glycine  (cytosol)
   Genes: peg.3258

4. D-serine ammonia-lyase, EC 4.3.1.18
   D-Serine => NH3 + Pyruvate  (cytosol)
   Genes: peg.2382

5. L-serine ammonia-lyase, EC 4.3.1.17
   L-Serine => NH3 + Pyruvate  (cytosol)
   Genes: peg.1587 and peg.1588

Genes: peg.3196, peg.2382, peg.1587, peg.1588, peg.967, peg.3258

Subsystem: Pyruvate Alanine Serine Interconversions